# Exopolysaccharide biosynthesis - Pseudomonas aeruginosa NCGM2.S1
KEGG pathway pnc00543
Organism: Pseudomonas aeruginosa NCGM2.S1 (Prokaryotes > Bacteria > other Gammaproteobacteria > Pseudomonas)
The steps and any description are KEGG's general ones. This genome's genes are matched to them by orthology.
Class: Metabolism > Glycan biosynthesis and metabolism

[Genes]
alg8 (NCGM2_4666): alginate biosynthesis protein [K19290; EC 2.4.1.33]
alg44 (NCGM2_4667): alginate biosynthesis protein [K19291; EC 2.4.1.33]
algI (NCGM2_4674): alginate o-acetyltransferase [K19294]
algJ (NCGM2_4675): alginate o-acetyltransferase [K19295]
algF (NCGM2_4676): alginate o-acetyltransferase [K19296]
algX (NCGM2_4671): alginate biosynthesis protein [K19293]
pslA (NCGM2_3241): putative glycosyl transferase [K20997]
pslC (NCGM2_3243): putative glycosyl transferase [K25205]
pslF (NCGM2_3246): hypothetical protein [K20999]
pslH (NCGM2_3248): hypothetical protein [K21001]
pslI (NCGM2_3249): putative transferase [K21002]
cysE (NCGM2_5003): serine O-acetyltransferase [K00640; EC 2.3.1.30]
